Cardiolipin Biosynthesis CL(18:4(6Z,9Z,12Z,15Z)/14:0/18:0/16:1(9Z)) (SMP0218895)

Organism: Homo sapiens
Category: Metabolic

Summary:
Cardiolipin (CL) is an important component of the inner mitochondrial membrane where it constitutes about 20% of the total lipid composition. It is essential for the optimal function of numerous enzymes that are involved in mitochondrial energy metabolism (Wikipedia). Cardiolipin biosynthesis occurs mainly in the mitochondria, but there also exists an alternative synthesis route for CDP-diacylglycerol that takes place in the endoplasmic reticulum. This second route may supplement this pathway. All membrane-localized enzymes are coloured dark green in the image. First, dihydroxyacetone phosphate (or glycerone phosphate) from glycolysis is used by the cytosolic enzyme glycerol-3-phosphate dehydrogenase [NAD(+)] to synthesize sn-glycerol 3-phosphate. Second, the mitochondrial outer membrane enzyme glycerol-3-phosphate acyltransferase esterifies an acyl-group to the sn-1 position of sn-glycerol 3-phosphate to form 1-acyl-sn-glycerol 3-phosphate (lysophosphatidic acid or LPA). Third, the enzyme 1-acyl-sn-glycerol-3-phosphate acyltransferase converts LPA into phosphatidic acid (PA or 1,2-diacyl-sn-glycerol 3-phosphate) by esterifying an acyl-group to the sn-2 position of the glycerol backbone. PA is then transferred to the inner mitochondrial membrane to continue cardiolipin synthesis. Fourth, magnesium-dependent phosphatidate cytidylyltransferase catalyzes the conversion of PA into CDP-diacylglycerol. Fifth, CDP-diacylglycerol--glycerol-3-phosphate 3-phosphatidyltransferase synthesizes phosphatidylglycerophosphate (PGP). Sixth, phosphatidylglycerophosphatase and protein-tyrosine phosphatase dephosphorylates PGP to form phosphatidylglycerol (PG). Last, cardiolipin synthase catalyzes the synthesis of cardiolipin by transferring a phosphatidyl group from a second CDP-diacylglycerol to PG. It requires a divalent metal cation cofactor.

References:
PMID 16678169, PMID 21173190, PMID 22409430, PMID 18238778, PMID 16460752, PMID 24549054, PMID 7772607, PMID 14702039, PMID 17974005